new_model_v2 (LewisLabUCSD/celegans_reconciliation): One carbon pool by folate
Organism: an organism or community that the file does not name
17 reactions and 8 genes.

reaction | equation | compartment | EC | gene rule | PMID
RC02235: dihydrofolate:NAD+ oxidoreductase | NADH + Folate <-> NAD+ + 7,8-Dihydrofolate | cytosol | - | C36B1.7 | -
RC00936: 5,6,7,8-tetrahydrofolate:NAD+ oxidoreductase | H+ + NADH + 7,8-Dihydrofolate <-> NAD+ + 5,6,7,8-Tetrahydrofolate | cytosol | - | C36B1.7 | -
RC00939: 5,6,7,8-tetrahydrofolate:NADP+ oxidoreductase | H+ + NADPH + 7,8-Dihydrofolate <-> NADP+ + 5,6,7,8-Tetrahydrofolate | cytosol | - | C36B1.7 | -
RC00943: Formate:tetrahydrofolate ligase (ADP-forming) | ATP + 5,6,7,8-Tetrahydrofolate + Formate <-> ADP + Phosphate + 10-Formyltetrahydrofolate | cytosol | - | K07E3.4 | -
RC01655: 5,10-Methenyltetrahydrofolate 5-hydrolase (decyclizing) | H2O + 5,10-Methenyltetrahydrofolate <-> H+ + 10-Formyltetrahydrofolate | cytosol | - | K07E3.4 or K07E3.3 | -
RC00941: 10-formyltetrahydrofolate:NADP+ oxidoreductase | H2O + NADP+ + 10-Formyltetrahydrofolate -> H+ + CO2 + NADPH + 5,6,7,8-Tetrahydrofolate | cytosol | - | F36H1.6 | -
RC04326: 5'-Phosphoribosyl-N-formylglycinamide formation by 5,10-Methenyltetrahydrofolate | H2O + N1-(5-Phospho-D-ribosyl)glycinamide + 5,10-Methenyltetrahydrofolate <-> 2 H+ + 5,6,7,8-Tetrahydrofolate + N2-Formyl-N1-(5-phospho-D-ribosyl)glycinamide | cytosol | - | F38B6.4 | -
RC02236: dihydrofolate:NADP+ oxidoreductase | NADPH + Folate <-> NADP+ + 7,8-Dihydrofolate | cytosol | - | C36B1.7 | -
RM01220: 5,10-methylenetetrahydrofolate:NADP+ oxidoreductase | NADP+ + 5,10-Methylenetetrahydrofolate <-> NADPH + 5,10-Methenyltetrahydrofolate | mitochondrion | - | K07E3.4 | -
RM01655: 5,10-Methenyltetrahydrofolate 5-hydrolase (decyclizing) | H2O + 5,10-Methenyltetrahydrofolate <-> H+ + 10-Formyltetrahydrofolate | mitochondrion | - | K07E3.4 or K07E3.3 | -
RM00943: Formate:tetrahydrofolate ligase (ADP-forming) | ATP + 5,6,7,8-Tetrahydrofolate + Formate <-> ADP + Phosphate + 10-Formyltetrahydrofolate | mitochondrion | - | K07E3.4 | -
RM02300: S-Aminomethyldihydrolipoylprotein:(6S)-tetrahydrofolate aminomethyltransferase (ammonia-forming) | H2O + 5,10-Methenyltetrahydrofolate <-> H+ + 5-Formyltetrahydrofolate | mitochondrion | - | F25B4.1 | -
RM02301: 5-Formyltetrahydrofolate cyclo-ligase (ADP-forming) | ATP + 5-Formyltetrahydrofolate -> ADP + Phosphate + 5,10-Methenyltetrahydrofolate | mitochondrion | - | Y106G6E.4 | -
RC01220: 5,10-methylenetetrahydrofolate:NADP+ oxidoreductase | NADP+ + 5,10-Methylenetetrahydrofolate <-> NADPH + 5,10-Methenyltetrahydrofolate | cytosol | - | K07E3.4 | -
RC01218: 5,10-methylenetetrahydrofolate:NAD+ oxidoreductase | NAD+ + 5,10-Methylenetetrahydrofolate <-> NADH + 5,10-Methenyltetrahydrofolate | cytosol | - | K07E3.3 | -
RC01224: 5-methyltetrahydrofolate:NADP+ oxidoreductase | 2 H+ + NADPH + 5,10-Methylenetetrahydrofolate <-> NADP+ + 5-Methyltetrahydrofolate | cytosol | - | C06A8.1 | -
RC07168: 5-methyltetrahydrofolate:NAD+ oxidoreductase | 2 H+ + NADH + 5,10-Methylenetetrahydrofolate <-> NAD+ + 5-Methyltetrahydrofolate | cytosol | - | C06A8.1 | -

Genes: C36B1.7, K07E3.4, K07E3.3, F25B4.1, Y106G6E.4, C06A8.1, F36H1.6, F38B6.4